486.36 (emmamglass/PATHGENN), a genome-scale metabolic model of Neisseria lactamica: subsystems with one or two reactions
The model file names no subsystems; reactions are grouped by the subsystem or pathway that their identifiers have in BiGG, VMH, KEGG or MetaCyc, so a group may be only a fragment of its pathway.
Identifiers like ngo:NGO1492 are KEGG genes, often of other species, which seem to stand in for this genome's matching genes.

Ether lipid metabolism
1. Plasmanylcholine 2-acylhydrolase, EC 3.1.1.4
   1-Radyl-2-acyl-sn-glycero-3-phosphocholine + H2O ⇌ Carboxylic acid + 1-Alkyl-sn-glycero-3-phosphocholine + H+  (cytosol)
   Genes: ngo:NGO1492
2. Plasmenylethanolamine 2-acylhydrolase, EC 3.1.1.4
   Plasmenylethanolamine + H2O ⇌ 1-Alkenylglycerophosphoethanolamine + Carboxylic acid + H+  (cytosol)
   Genes: ngo:NGO1492

Biosynthesis of unsaturated fatty acids
1. rxn07573, EC 1.1.1.-
   3-Oxostearoyl-CoA + NADPH + H+ ⇌ 3-Hydroxystearoyl-CoA + NADP  (cytosol)
   Genes: nla:NLA_18670 or nla:NLA_5790 or bagr:BA6348_04195

Kdo transfer to lipid IVA III (Chlamydia)
1. Cmp-3-Deoxy-D-Manno-Oct-2-Ulosonate:(Kdo)2-Lipid Iva 3-Deoxy-D-Manno-Oct-2-Ulosonate Transferase [(2->8) Glycosidic Bond-Forming], EC 2.4.99.14
   CMP-KDO + kdo2-lipid iva ⇌ Kdo3-lipid IVA + CMP + H+  (cytosol)
   Genes: hhl:Halha_2401 or nla:NLA_20660 or hor:Hore_18890

C5-Branched dibasic acid metabolism
1. Itaconate--CoA ligase (ADP-forming), EC 6.2.1.5
   Itaconate + ATP + CoA ⇌ Itaconyl-CoA + ADP + Phosphate  (cytosol)
   Genes: nfv:FAH67_01005 or nms:NMBM01240355_0957

Taurine and hypotaurine metabolism
1. Acetate Kinase (Ec:2.7.2.1), EC 2.7.2.15
   Acetate + ATP ⇌ Acetylphosphate + ADP  (cytosol)
   Genes: achr:C2U31_11105 or nla:NLA_7610
2. Acetyl-Coa:Phosphate Acetyltransferase, EC 2.3.1.8
   Phosphate + Acetyl-CoA ⇌ CoA + Acetylphosphate  (cytosol)
   Genes: nla:NLA_16000

Benzoate degradation
1. 4-oxalocrotonate tautomerase, EC 5.3.2.-, 5.3.2.6
   2-Hydroxymuconate ⇌ 4-Oxalocrotonate  (cytosol)
   Genes: nme:NMB1474

Xylene degradation
1. 2-Hydroxy-5-Methyl-Cis,Cis-Muconate 2-Oxo-5-Methyl-Cis-Muconate Isomerase, EC 5.3.2.-
   2-Hydroxy-5-methyl-cis,cis-muconate ⇌ 2-Oxo-5-methyl-cis-muconate  (cytosol)
   Genes: nme:NMB1474

Lysine degradation
1. glutarate-semialdehyde:NAD+ oxidoreductase, EC 1.2.1.20
   5-Oxopentanoate + H2O + NAD ⇌ Glutarate + NADH + 2 H+  (cytosol)
   Genes: nma:NMA1696

Aminobenzoate degradation
1. 4-Hydroxybenzoate Carboxy-Lyase (Phenol-Forming), EC 4.1.1.61
   4-Hydroxybenzoate + H+ → Phenol + CO2  (cytosol)
   Genes: nmp:NMBB_2221
2. Acylamide aminohydrolase, EC 3.5.1.4
   Benzamide + H2O → Benzoate + NH3  (cytosol)
   Genes: vei:Veis_0353

pyruvate fermentation to acetate and lactate I
1. Pyruvate Dehydrogenase, EC 1.2.1.-, 1.2.1.M10, 1.2.4.1
   NAD + CoA + Pyruvate ⇌ NADH + CO2 + Acetyl-CoA  (cytosol)
   Genes: nla:NLA_11750 or nla:NLA_11770 or nmd:NMBG2136_0919 or nmq:NMBM04240196_1205 or nmt:NMV_1055

Chloroalkane and chloroalkene degradation
1. Reduced Ferredoxin:Acetylene Oxidoreductase (Atp-Hydrolysing), EC 1.18.6.1
   Ethyne + H2O + ATP + H+ + Reducedferredoxin ⇌ Ethylene + ADP + Phosphate + Oxidizedferredoxin  (cytosol)
   Genes: cpas:Clopa_4148 or seds:AAY24_16615
2. cis-3-Chloro-2-propene-1-ol:NAD+ oxidoreductase, EC 1.1.1.1
   cis-3-Chloro-2-propene-1-ol + NAD ⇌ cis-3-Chloroallyl aldehyde + NADH + H+  (cytosol)
   Genes: std:SPPN_10495 or nla:NLA_16930 or nmz:NMBNZ0533_1293

superpathway of cytosolic glycolysis (plants), pyruvate dehydrogenase and TCA cycle
1. 2-Oxoglutarate dehydrogenase complex, EC 1.2.1.M9, 1.2.4.2, 1.8.1.4
   NAD + CoA + 2-Oxoglutarate ⇌ NADH + CO2 + Succinyl-CoA  (cytosol)
   Genes: nla:NLA_11770 or nla:NLA_13060 or nmd:NMBG2136_0919 or nmq:NMBM04240196_1205 or nmq:NMBM04240196_1206

Lipoic acid metabolism
1. octanoyl-[acp]:protein N6-octanoyltransferase, EC 2.3.1.181
   Apoprotein + Octanoyl-ACP ⇌ Protein N6-(octanoyl)lysine + H+ + ACP  (cytosol)
   Genes: nme:NMB1217

Naphthalene degradation
1. Alcohol:Nad+ Oxidoreductase, EC 1.1.1.1
   (2-Naphthyl)methanol + NAD ⇌ 2-Naphthaldehyde + NADH + H+  (cytosol)
   Genes: std:SPPN_10495 or nla:NLA_16930 or nmz:NMBNZ0533_1293
2. 1-Hydroxymethylnaphthalene:Nad+ Oxidoreductase, EC 1.1.1.1
   1-Naphthalenemethanol + NAD ⇌ 1-Naphthaldehyde + NADH + H+  (cytosol)
   Genes: std:SPPN_10495 or nla:NLA_16930 or nmz:NMBNZ0533_1293

Retinol metabolism
1. Retinol Dehydrogenase, EC 1.1.1.1, 1.1.1.105
   Retinol + NAD ⇌ Retinal + NADH + H+  (cytosol)
   Genes: std:SPPN_10495 or nla:NLA_16930 or nmz:NMBNZ0533_1293

D-Alanine metabolism
1. ALAR, EC 5.1.1.1
   L-Alanine ⇌ D-Alanine  (cytosol)
   Genes: nla:NLA_6330
2. ALAALAr, EC 6.3.2.4
   ATP + 2 D-Alanine → Ala-Ala + ADP + Phosphate + H+  (cytosol)
   Genes: gme:Gmet_0415 or nla:NLA_4740

N-Glycan biosynthesis
1. GDPmannose:dolichyl-phosphate O-beta-D-mannosyltransferase, EC 2.4.1.83
   Dolichyl phosphate + H+ + GDP-mannose ⇌ Dolichyl phosphate D-mannose + GDP  (cytosol)
   Genes: bvo:Pan97_49090

molybdenum cofactor biosynthesis
1. ATP:molybdopterin adenylyltransferase, EC 2.7.7.75
   Molybdopterin + ATP ⇌ 5'-O-{[({[(5aR,8R,9aR)-2-amino-4-oxo-6-sulfanyl-7-sulfido-3,5,5a,8,9a,10-hexahydro-4H-pyrano[3,2-g]pteridin-8-yl]methoxy}phosphinato)oxy]phosphinato}adenosine + PPi  (cytosol)
   Genes: rpne:NCTC8284_03738
2. Adenylyl-Molybdopterin:Molybdate Molybdate Transferase (Amp-Forming), EC 2.10.1.1
   Molybdate + 5'-O-{[({[(5aR,8R,9aR)-2-amino-4-oxo-6-sulfanyl-7-sulfido-3,5,5a,8,9a,10-hexahydro-4H-pyrano[3,2-g]pteridin-8-yl]methoxy}phosphinato)oxy]phosphinato}adenosine + H+ ⇌ Mo-molybdopterin + H2O + AMP  (cytosol)
   Genes: iva:Isova_2221 or jlv:G3257_23770 or aai:AARI_04680

Glycosphingolipid biosynthesis - ganglio series
1. N-Acetyl-D-galactosaminyl-(N-acetylneuraminyl)-D-galactosyl-D- glucosylceramide N-acetylhexosaminohydrolase, EC 3.2.1.52
   GM2 + H2O ⇌ N-Acetyl-beta-D-galactosamine + GM3  (cytosol)
   Genes: fls:GLV81_17580

Steroid hormone biosynthesis
1. Estrone 3-sulfate sulfohydrolase, EC 3.1.6.1, 3.1.6.2
   Estrone 3-sulfate + H2O → Estrone + Sulfate + H+  (cytosol)
   Genes: pcay:FRD00_07775

Fluorobenzoate degradation
1. 5-fluoromuconolactone lactonohydrolase, EC 3.1.1.45
   5-Fluoromuconolactone + H2O ⇌ F- + 2 H+ + Maleylacetate  (cytosol)
   Genes: aua:M673_10040 or xba:C7S18_18470
2. 4-fluoromuconolactone lactonohydrolase, EC 3.1.1.45
   4-Fluoromuconolactone + H2O ⇌ 2 H+ + F- + Maleylacetate  (cytosol)
   Genes: aua:M673_10040 or xba:C7S18_18470

Limonene and pinene degradation
1. Perillyl-alcohol:NAD+ oxidoreductase, EC 1.1.1.144
   Perillyl alcohol + NAD ⇌ Perillaldehyde + NADH + H+  (cytosol)
   Genes: ag:AAC25032

Glycerolipid metabolism
1. Phosphatidylglycerol:Membrane-Derived-Oligosaccharide-D-Glucose Glycerophosphotransferase, EC 2.7.8.20
   Diglucosyl-diacylglycerol + Phosphatidylglycerol ⇌ Glycerophosphoglycoglycerolipid + 1,2-Diacyl-sn-glycerol  (cytosol)
   Genes: bae:BATR1942_10735 or hsd:SD1D_2114
2. ATP:1,2-diacylglycerol 3-phosphotransferase, EC 2.7.1.107
   ATP + 1,2-Diacyl-sn-glycerol ⇌ ADP + H+ + 1,2-diacyl-sn-glycerol 3-phosphate  (cytosol)
   Genes: nmp:NMBB_1782

cyanate degradation
1. Carbonic acid hydro-lyase, EC 4.2.1.1
   H+ + H2CO3 ⇌ H2O + CO2  (cytosol)
   Genes: nla:NLA_3520

superpathway of seleno-compound metabolism
1. O3-Acetyl-L-serine acetate-lyase (adding hydrogen sulfide), EC 2.5.1.47
   O-Acetyl-L-serine + Selenide ⇌ Selenocysteine + Acetate  (cytosol)
   Genes: pfla:Pflav_073950 or nla:NLA_14670

Biosynthesis of type II polyketide backbone
1. R09265, EC 4.2.1.-
   7,9,12-Octaketide intermediate 2 ⇌ 7,9,12-Octaketide intermediate 3 + 2 H2O  (cytosol)
   Genes: cai:Caci_3550

lactose degradation II
1. 3-Ketolactose Hydrolase, EC 3.2.1.23
   3-Ketolactose + H2O ⇌ 3-Keto-beta-D-galactose + beta-D-Glucose  (cytosol)
   Genes: nla:NLA_6390

Aminoacyl-tRNA biosynthesis
1. Glu-Trna(Gln):L-Glutamine Amido-Ligase(Adp-Forming), EC 6.3.5.7
   Glu-tRNA(Gln) + H2O + ATP + L-Glutamine ⇌ Gln-tRNA(Gln) + ADP + Phosphate + L-Glutamate + H+  (cytosol)
   Genes: nmd:NMBG2136_1257 or nmi:NMO_1192 or nmi:NMO_1191
2. Asp-tRNA(Asn):L-glutamine amido-ligase (ADP-forming), EC 6.3.5.6
   Asn-tRNA(Asn) + ADP + Phosphate + L-Glutamate + 2 H+ ⇌ Asp-tRNA(Asn) + H2O + ATP + L-Glutamine  (cytosol)
   Genes: nmd:NMBG2136_1257 or nmi:NMO_1192 or nmi:NMO_1191

Styrene degradation
1. Acrylamidase, EC 3.5.1.4
   Acrylamide + H2O → Acrylate + NH3  (cytosol)
   Genes: vei:Veis_0353

Carbon fixation in photosynthetic organisms
1. Transketolase, Putative, EC 2.2.1.1
   D-fructose-6-phosphate + Glyceraldehyde3-phosphate ⇌ D-Xylulose5-phosphate + D-Erythrose4-phosphate  (cytosol)
   Genes: nla:NLA_8710
2. Sedoheptulose 1,7-Bisphosphate D-Glyceraldehyde-3-Phosphate-Lyase, EC 4.1.2.-, 4.1.2.13
   Glycerone-phosphate + D-Erythrose4-phosphate ⇌ Sedoheptulose 1,7-bisphosphate  (cytosol)
   Genes: nla:NLA_18140

Inositol phosphate metabolism
1. 1D-myo-Inositol 1-phosphate phosphohydrolase, EC 3.1.3.25
   Inositol 1-phosphate + H2O → L-Inositol + Phosphate  (cytosol)
   Genes: nmt:NMV_2115 or nla:NLA_11800
2. 1D-myo-Inositol 4-phosphate phosphohydrolase, EC 3.1.3.25
   Inositol 4-phosphate + H2O → Phosphate + L-Inositol  (cytosol)
   Genes: nmt:NMV_2115 or nla:NLA_11800

Butirosin and neomycin biosynthesis
1. FMNH2:NAD+ oxidoreductase, EC 1.5.1.-, 1.5.1.29, 1.5.1.39
   FMNH2 + NAD ⇌ NADH + FMN + H+  (cytosol)
   Genes: nla:NLA_17890 or lje:BUE77_07795

glycerol degradation V
1. Phosphoenolpyruvate:glycerone phosphotransferase, EC 2.7.1.121
   Glycerone + Phosphoenolpyruvate → Pyruvate + Glycerone-phosphate  (cytosol)
   Genes: plap:EAO79_14435

Pentose and glucuronate interconversions
1. GALU, EC 2.7.7.9
   UTP + Glucose-1-phosphate ⇌ PPi + UDP-glucose  (cytosol)
   Genes: nmi:NMO_0524
2. D-Altronate:NAD+ 3-oxidoreductase, EC 1.1.1.58
   D-Altronate + NAD ⇌ D-Tagaturonate + NADH + H+  (cytosol)
   Genes: sbu:SpiBuddy_3010

superpathway of (Kdo)2-lipid A biosynthesis
1. D-Arabinose-5-Phosphate Aldose-Ketose-Isomerase, EC 5.3.1.13
   D-Ribulose5-phosphate ⇌ D-Arabinose5-phosphate  (cytosol)
   Genes: nla:NLA_4130

unsaturated, even numbered fatty acid beta-oxidation
1. Atech2, EC 4.2.1.119, 4.2.1.17, 4.2.1.55
   3-Hydroxybutanoyl-CoA ⇌ H2O + Crotonyl-CoA  (cytosol)
   Genes: dex:HWD60_13890

enterobacterial common antigen biosynthesis
1. Udp-N-Acetyl-D-Glucosamine:Undecaprenyl-Phosphate N-Acetyl-D-Glucosamine Phosphotransferase, EC 2.7.8.33
   UDP-N-acetylglucosamine + Undecaprenylphosphate ⇌ Undecaprenyl diphospho N-acetyl-glucosamine + UMP  (cytosol)
   Genes: gur:Gura_3046

thiazole component of thiamine diphosphate biosynthesis IV
1. rxn45535_c, EC 2.4.2.59
   NAD + Glycine + H2S → 2-carboxylate-4-methyl-5-beta-(ethyl adenosine 5-diphosphate) thiazole + 3 H2O + H+ + Nicotinamide  (cytosol)

iron reduction and absorption
1. RXN-9458.ce
   2 Fe2+ [extracellular] → 2 Fe2+ [cytosol]

thiazole biosynthesis III (eukaryotes)
1. Rxnqt-4301.C
   H2O + 2-carboxylate-4-methyl-5-beta-(ethyl adenosine 5-diphosphate) thiazole → CO2 + AMP + H+ + 4-Methyl-5--2-phosphoethyl-thiazole  (cytosol)

superpathway of fatty acid biosynthesis initiation (E. coli)
1. Malonyl-[Acyl-Carrier-Protein] Carboxy-Lyase, EC 2.3.1.-, 2.3.1.41, 4.1.1.-
   Malonyl-acyl-carrierprotein- → CO2 + Acetyl-ACP  (cytosol)

Carbon fixation pathways in prokaryotes
1. fumarate CoM:CoB oxidoreductase (succinate forming), EC 1.3.4.1, 1.3.98.2
   HTP + Fumarate + CoM → Succinate + CoM-S-S-CoB  (cytosol)

L-proline biosynthesis II (from arginine)
1. L-Citrulline N5-carbamoyldihydrolase, EC 3.5.1.20
   H2O + 2 H+ + Citrulline → CO2 + NH3 + Ornithine  (cytosol)